Glutathione metabolism in Helicobacter pylori oki128
Subsystem of 1382922.3 (emmamglass/PATHGENN), a genome-scale metabolic model of Helicobacter pylori oki128. It holds 9 reactions and 5 genes.
The model file names no subsystems; reactions are grouped by the subsystem or pathway that their identifiers have in BiGG, VMH, KEGG or MetaCyc, so a group may be only a fragment of its pathway.
Identifiers like hpf:HPF30_0271 are KEGG genes, often of other species, which seem to stand in for this genome's matching genes.

- R-S-Glutathione + H2O <=> R-S-Cysteinylglycine + L-Glutamate in the cytosol. (5-Glutamyl)-peptide:amino-acid 5-glutamyltransferase (EC 2.3.2.2), encoded by hpf:HPF30_0271.
- H2O + GSH <=> L-Glutamate + Cys-Gly in the cytosol. Glutathione Gamma-Glutamylaminopeptidase (EC 2.3.2.2, 3.4.19.13), encoded by hpf:HPF30_0271.
- GSH + L-Amino acid <=> (5-L-Glutamyl)-L-amino acid + Cys-Gly in the cytosol. Glutathione:L-Amino-Acid 5-Glutamyltransferase (EC 2.3.2.2), encoded by hpf:HPF30_0271.
- H2O + Cys-Gly <=> Glycine + L-Cysteine in the cytosol. L-cysteinylglycine dipeptidase (EC 3.4.11.1, 3.4.11.2, 3.4.11.23), encoded by hpyd:HPOKI128_02705.
- H2O + R-S-Cysteinylglycine <=> R-S-Alanine + Glycine in the cytosol. Cytosol Aminopeptidase (EC 3.4.11.1, 3.4.11.2, 3.4.11.23), encoded by hpyd:HPOKI128_02705.
- NADP + Isocitrate => NADPH + CO2 + 2-Oxoglutarate in the cytosol. Isocitrate Dehydrogenase (Nadp+) (EC 1.1.1.42), encoded by hpyd:HPOKI128_06090.
- Cadaverine + S-Adenosylmethioninamine <=> Aminopropylcadaverine + H+ + 5-Methylthioadenosine in the cytosol. S-adenosylmethioninamine:cadaverine 3-aminopropyltransferase (EC 2.5.1.16), encoded by hpyo:HPOK113_0846.
- ATP + GSH + Spermidine => Glutathionylspermidine + ADP + Phosphate + H+ in the cytosol. gamma-L-Glutamyl-L-cysteinyl-glycine:spermidine ligase (ADP-forming) (EC 6.3.1.8, 6.3.1.9), encoded by zal:AZF00_15680.
- H2O + Glutathionylspermidine <=> GSH + Spermidine in the cytosol. gamma-L-Glutamyl-L-cysteinyl-glycine:spermidine amidase (EC 3.5.1.-, 3.5.1.78), encoded by zal:AZF00_15680.